One subsystem of Path2Models BMID000000142067, a genome-scale metabolic model of Thermococcus sp. CL1: 10 reactions and 7 genes.
The model assigns no subsystems; reactions are grouped by the KEGG pathway of their KEGG reaction, so a group may be only a fragment of its pathway. Arrows are two-way because the pipeline did not curate directions.

- H(+) + CoA + (3S)-3-hydroxy-3-methylglutaryl-CoA(5-) <-> acetoacetyl-CoA(4-) + H2O + acetyl-CoA(4-) in the intracellular. acetyl-CoA:acetoacetyl-CoA C-acetyltransferase (thioester-hydrolysing, carboxymethyl-forming) (EC 2.3.3.10, 4.1.3.5), encoded by CL1_RS07285.
- CoA + acetoacetyl-CoA(4-) <-> 2 acetyl-CoA(4-) in the intracellular. Acetyl-CoA:acetyl-CoA C-acetyltransferase (EC 2.3.1.16, 2.3.1.9), encoded by CL1_RS07290.
- H(+) + (R)-5-phosphonatomevalonate(3-) + ADP <-> ATP + (R)-mevalonate in the intracellular. ATP:(R)-mevalonate 5-phosphotransferase (EC 2.7.1.36), encoded by CL1_RS02935.
- 2 H(+) + (3S)-3-hydroxy-3-methylglutaryl-CoA(5-) + 2 NADPH <-> CoA + (R)-mevalonate + 2 NADP(+) in the intracellular. (R)-Mevalonate:NADP+ oxidoreductase (CoA acylating) (EC 1.1.1.34), encoded by hmgA.
- 2 H(+) + 2 NADH(2-) + (3S)-3-hydroxy-3-methylglutaryl-CoA(5-) <-> CoA + (R)-mevalonate + 2 NAD(+) in the intracellular. (R)-Mevalonate:NAD+ oxidoreductase (CoA-acetylating) (EC 1.1.1.88), encoded by hmgA.
- Dimethylallyl diphosphate <-> Isopentenyl diphosphate in the intracellular. Isopentenyl-diphosphate delta3-delta2-isomerase (EC 5.3.3.2), encoded by fni.
- Dimethylallyl diphosphate + Isopentenyl diphosphate <-> Geranyl diphosphate + diphosphate(3-) in the intracellular. GPPSYN-RXN (EC 2.5.1.1, 2.5.1.10, 2.5.1.29), encoded by CL1_RS02905.
- Geranyl diphosphate + Isopentenyl diphosphate <-> diphosphate(3-) + Farnesyl diphosphate in the intracellular. Geranyl-diphosphate:isopentenyl-diphosphate geranyltrans-transferase (EC 2.5.1.1, 2.5.1.10, 2.5.1.29), encoded by CL1_RS02905.
- Farnesyl diphosphate + Isopentenyl diphosphate <-> diphosphate(3-) + Geranylgeranyl diphosphate in the intracellular. trans,trans-Farnesyl-diphosphate:isopentenyl-diphosphate farnesyltranstransferase (EC 2.5.1.29), encoded by CL1_RS02905.
- H(+) + Geranylgeranyl diphosphate + 7 Isopentenyl diphosphate <-> 7 diphosphate(3-) + tritrans,heptacis-undecaprenyl diphosphate in the intracellular. geranylgeranyl-diphosphate:isopentenyl-diphosphate cistransferase (adding 7 isopentenyl units) (EC 2.5.1.89), encoded by uppS.

Subsystem: Terpenoid backbone biosynthesis